One subsystem of Lactobacillus plantarum strain DSM 2601 (Tjmoutinho/Lactobacillus), a genome-scale metabolic model of Lactiplantibacillus plantarum: 3 reactions and 2 genes.
The model file names no subsystems; reactions are grouped by the subsystem or pathway that their identifiers have in BiGG, VMH, KEGG or MetaCyc, so a group may be only a fragment of its pathway.

1. L-3-Aminobutyryl-CoA ammonia-lyase, EC 4.3.1.14
   L-3-Aminobutyryl-CoA ⇌ NH3 + H+ + Crotonyl-CoA  (cytosol)
   Genes: 1590_._345_._peg_._1466

2. 6-Amino-2-oxohexanoate cyclation
   2-Oxo-6-aminocaproate → H2O + H+ + delta1-Piperideine-2-carboxylate  (cytosol)

3. N2-(D-1-carboxylethyl)-L-lysine:NADP+ oxidoreductase (L-lysine-forming), EC 1.5.1.16
   H2O + NADP + Lysopine ⇌ NADPH + Pyruvate + L-Lysine + H+  (cytosol)
   Genes: 1590_._345_._peg_._2708

Genes: 1590_._345_._peg_._1466, 1590_._345_._peg_._2708

Subsystem: Lysine degradation